Vitamin B6 metabolism - Rhodococcoides fascians PBTS 2
KEGG pathway rhs00750
Organism: Rhodococcoides fascians PBTS 2 (Prokaryotes > Bacteria > Actinomycetota > Rhodococcoides)
Derived from the reference map by orthology, which does not show that the pathway is active here.
Class: Metabolism > Metabolism of cofactors and vitamins

[Reactions]
  2-Oxo-3-hydroxy-4-phosphobutanoate <=> O-Phospho-4-hydroxy-L-threonine. O-Phospho-4-hydroxy-L-threonine + 2-Oxoglutarate <=> 2-Oxo-3-hydroxy-4-phosphobutanoate + L-Glutamate (R05085, EC 2.6.1.52). Catalysed by phosphoserine aminotransferase: serC (A3Q41_02653).
  Pyridoxine phosphate => Pyridoxal phosphate. Pyridoxine phosphate + Oxygen <=> Hydrogen peroxide + Pyridoxal phosphate (R00278, EC 1.4.3.5). Catalysed by pyridoxamine 5'-phosphate oxidase: pdxH (A3Q41_02655).
  D-Ribose 5-phosphate + D-Glyceraldehyde 3-phosphate + L-Glutamine => Pyridoxal phosphate. D-Ribose 5-phosphate + D-Glyceraldehyde 3-phosphate + L-Glutamine <=> Pyridoxal phosphate + L-Glutamate + 3 H2O + Orthophosphate (R10089, EC 4.3.3.6). Catalysed by pyridoxal 5'-phosphate synthase pdxS subunit: pdxS (A3Q41_03848); pyridoxal 5'-phosphate synthase pdxT subunit: pdxT (A3Q41_03851).
  O-Phospho-4-hydroxy-L-threonine => 4-Hydroxy-L-threonine. O-Phospho-4-hydroxy-L-threonine + H2O <=> 4-Hydroxy-L-threonine + Orthophosphate (R05086, EC 4.2.3.1). Catalysed by threonine synthase: thrC (A3Q41_00063).
  Pyridoxal => Pyridoxal phosphate. ATP + Pyridoxal <=> ADP + Pyridoxal phosphate (R00174, EC 2.7.1.35). Catalysed by pyridoxine kinase: pdxK (A3Q41_03018).
  Pyridoxine <=> Pyridoxal. Pyridoxine + Oxygen <=> Pyridoxal + Hydrogen peroxide (R01711, EC 1.4.3.5). Catalysed by pyridoxamine 5'-phosphate oxidase: pdxH.
  Pyridoxine => Pyridoxine phosphate. ATP + Pyridoxine <=> ADP + Pyridoxine phosphate (R01909, EC 2.7.1.35). Catalysed by pyridoxine kinase: pdxK.
  Pyridoxamine phosphate => Pyridoxal phosphate. Pyridoxamine phosphate + H2O + Oxygen <=> Pyridoxal phosphate + Ammonia + Hydrogen peroxide (R00277, EC 1.4.3.5). Catalysed by pyridoxamine 5'-phosphate oxidase: pdxH.
  Pyridoxamine <=> Pyridoxal. Pyridoxamine + H2O + Oxygen <=> Pyridoxal + Ammonia + Hydrogen peroxide (R01710, EC 1.4.3.5). Catalysed by pyridoxamine 5'-phosphate oxidase: pdxH.
  Pyridoxamine => Pyridoxamine phosphate. ATP + Pyridoxamine <=> ADP + Pyridoxamine phosphate (R02493, EC 2.7.1.35). Catalysed by pyridoxine kinase: pdxK.

[Modules complete in this genome]
  Pyridoxal phosphate biosynthesis, R5P + glyceraldehyde-3P + glutamine => pyridoxal-P (M00916)
